Pathway: Tryptophan metabolism - Cellulomonas sp. C5510
KEGG pathway celc00380
Organism: Cellulomonas sp. C5510 (Prokaryotes > Bacteria > Actinomycetota > Cellulomonas)
Projected from a reference pathway through KEGG orthologs, so not all of it need apply to this organism.
Class: Metabolism > Amino acid metabolism

## Reactions
* 3-Hydroxyanthranilate => Cinnavalininate. 2 3-Hydroxyanthranilate + 4 Oxygen <=> Cinnavalininate + 2 Superoxide + 2 Hydrogen peroxide + 2 H+ (R02670, EC 1.11.1.6). Catalysed by catalase: K5O09_11230.
* (Indol-3-yl)acetamide => Indole-3-acetate. (Indol-3-yl)acetamide + H2O <=> Indole-3-acetate + Ammonia (R03096, EC 3.5.1.4). Catalysed by amidase: K5O09_18155.
* 2-Oxoadipate => Glutaryl-CoA. 2-Oxoadipate + CoA + NAD+ <=> Glutaryl-CoA + CO2 + NADH + H+ (R01933, EC 1.2.1.-). Catalysed by dihydrolipoyl dehydrogenase: lpdA (K5O09_08390).
* Acetoacetyl-CoA => Acetyl-CoA. 2 Acetyl-CoA <=> CoA + Acetoacetyl-CoA (R00238, EC 2.3.1.9). Catalysed by acetyl-CoA C-acetyltransferase: K5O09_15945.
